NAD metabolism in Actinobacillus pleuropneumoniae S8
Subsystem of AGORA2 Actinobacillus pleuropneumoniae S8, a genome-scale metabolic model of Actinobacillus pleuropneumoniae S8, version 2.01. It holds 22 reactions and 12 genes.

- L-aspartate + Fumarate -> proton + Iminoaspartate + Succinate in the cytosol. L-aspartate oxidase (EC 1.4.3.16), no gene assigned.
- Dihydroxyacetone phosphate + Iminoaspartate -> 2 Water + hydrogenphosphate + quinolinate(2-) in the cytosol. quinolinate synthase (EC 4.1.99.-), no gene assigned.
- 2 proton + 5-Phospho-alpha-D-ribose 1-diphosphate + quinolinate(2-) -> Carbon dioxide + Nicotinate D-ribonucleotide + Diphosphate in the cytosol. Nicotinate-Nucleotide Diphosphorylase (Carboxylating) (EC 2.4.2.19), encoded by gpt [WP_005596130.1].
- ATP + proton + Nicotinate D-ribonucleotide -> Deamino-NAD+ + Diphosphate in the cytosol. Nicotinate-Nucleotide Adenylyltransferase (EC 2.7.7.1, 2.7.7.18), no gene assigned.
- Deamino-NAD+ + Water -> AMP + 2 proton + Nicotinate D-ribonucleotide in the cytosol. Deamino-NAD+ nucleotidohydrolase (EC 3.6.1.22, 3.6.1.9), no gene assigned.
- 5,6-Dimethylbenzimidazole + Nicotinate D-ribonucleotide -> N1-(5-Phospho-alpha-D-ribosyl)-5,6-dimethylbenzimidazole + proton + Nicotinate in the cytosol. Nicotinate-nucleotide dimethylbenzimidazole phosphoribosyltransferase (EC 2.4.2.21), no gene assigned.
- ATP + Water + Nicotinate + 5-Phospho-alpha-D-ribose 1-diphosphate -> ADP + Nicotinate D-ribonucleotide + hydrogenphosphate + Diphosphate in the cytosol. nicotinic acid mononucleotide pyrophosphorylase (EC 6.3.4.21), no gene assigned.
- Water + Nicotinate D-ribonucleotide -> Nicotinate D-ribonucleoside + hydrogenphosphate in the cytosol. Nicotinate D-Ribonucleotide Phosphohydrolase (EC 3.1.3.-, 3.1.3.5), encoded by B838_RS0100775 or B838_RS0110425.
- ATP + Nicotinate D-ribonucleoside -> ADP + proton + Nicotinate D-ribonucleotide in the cytosol. Nicotinate D-Ribonucleoside Kinase (EC 2.7.1.173), no gene assigned.
- Nicotinate D-ribonucleotide + Diphosphate <-> proton + Nicotinate + 5-Phospho-alpha-D-ribose 1-diphosphate in the cytosol. Nicotinate D-Ribonucleotide:Pyrophosphate Phosphoribosyltransferase (EC 2.4.2.11), no gene assigned.
- proton + Nicotinate + 5-Phospho-alpha-D-ribose 1-diphosphate -> Nicotinate D-ribonucleotide + Diphosphate in the cytosol. NAPRTase (EC 2.4.2.11), no gene assigned.
- proton + Nicotinate + alpha-D-Ribose 1-phosphate <-> Nicotinate D-ribonucleoside + hydrogenphosphate in the cytosol. nucleotide phosphatase (EC 2.4.2.1), encoded by B838_RS0106025 or deoD [WP_005597795.1].
- ATP + Deamino-NAD+ + L-glutamine + Water -> AMP + L-glutamate + proton + Nicotinamide adenine dinucleotide + Diphosphate in the cytosol. NAD Synthase (Glutamine-Hydrolysing) (EC 6.3.5.1), encoded by WP_017357731.1.
- L-aspartate + Nicotinamide adenine dinucleotide phosphate -> 2 proton + Iminoaspartate + Nicotinamide adenine dinucleotide phosphate - reduced in the cytosol. L-aspartate:nad[c]P+ oxidoreductase (deaminating) (EC 1.4.1.21), no gene assigned.
- ATP + Nicotinamide adenine dinucleotide -> ADP + proton + Nicotinamide adenine dinucleotide phosphate in the cytosol. NAD Kinase (EC 2.7.1.23), encoded by B838_RS0111010.
- dTTP + Nicotinamide adenine dinucleotide -> dTDP + proton + Nicotinamide adenine dinucleotide phosphate in the cytosol. NAD kinase (dTTP) (EC 2.7.1.23), encoded by B838_RS0111010.
- ATP + proton + NMN -> Nicotinamide adenine dinucleotide + Diphosphate in the cytosol. nicotinamide-nucleotide adenylyltransferase (EC 2.7.7.1, 2.7.7.18), encoded by B838_RS0102350.
- Water + NMN -> Ammonium + Nicotinate D-ribonucleotide in the cytosol. nicotinamide-nucleotide amidase (EC 3.5.1.42), no gene assigned.
- ADP + proton + NMN -> ATP + N-Ribosylnicotinamide in the cytosol. NMN phosphatase (EC 3.1.3.2), encoded by B838_RS0102350 or B838_RS0102345.
- hydrogenphosphate + N-Ribosylnicotinamide <-> proton + Nicotinamide + alpha-D-Ribose 1-phosphate in the cytosol. Purine-Nucleoside Phosphorylase (EC 2.4.2.-, 2.4.2.1), encoded by B838_RS0106025 or deoD [WP_005597795.1].
- Water + Nicotinamide -> Nicotinate + Ammonium in the cytosol. nicotinamidase (EC 3.5.1.19), no gene assigned.
- Nicotinamide adenine dinucleotide + Nicotinamide adenine dinucleotide phosphate - reduced <-> Nicotinamide adenine dinucleotide - reduced + Nicotinamide adenine dinucleotide phosphate in the cytosol. NAD(P) transhydrogenase (B-specific) (EC 1.6.1.1), encoded by B838_RS0100400 or (B838_RS0100405 or WP_005601149.1).

Genes: B838_RS0111010, WP_017357731.1, B838_RS0102350, B838_RS0102345, gpt, B838_RS0106025, deoD, B838_RS0100775, B838_RS0110425, B838_RS0100400, B838_RS0100405, WP_005601149.1